pyruvate fermentation to butanol II (engineered) in an organism or community that the file does not name
Subsystem of ecoli (jotech/gapseq), a genome-scale metabolic model of an organism or community that the file does not name. It holds 45 reactions and 16 genes.

1. Succinyl-CoA:acetyl-CoA C-acyltransferase, EC 2.3.1.16, 2.3.1.9
   CoA + 3-Oxoadipyl-CoA => Acetyl-CoA + Succinyl-CoA  (cytosol)
   Genes: NP_415915.1 or NP_416728.1 or NP_416844.1 or NP_417321.2 or YP_026272.1
   KEGG R00829; MetaNetX MNXR94967

2. Acetyl-CoA:acetyl-CoA C-acetyltransferase, EC 2.3.1.16, 2.3.1.9
   2 Acetyl-CoA <=> CoA + Acetoacetyl-CoA  (cytosol)
   Genes: NP_415915.1 or NP_416728.1 or NP_416844.1 or NP_417321.2 or YP_026272.1
   KEGG R00238; MetaNetX MNXR95194

3. (S)-3-Hydroxybutanoyl-CoA:NAD+ oxidoreductase, EC 1.1.1.35
   NAD + (S)-3-Hydroxybutyryl-CoA <=> H+ + NADH + Acetoacetyl-CoA  (cytosol)
   Genes: NP_415913.1 or NP_416843.1 or NP_418288.1
   KEGG R01975; MetaNetX MNXR100541

4. acetyl-CoA:propanoyl-CoA 2-C-acetyltransferase, EC 2.3.1.16, 2.3.1.9
   Acetyl-CoA + Propionyl-CoA <=> CoA + 2-Methylacetoacetyl-CoA  (cytosol)
   Genes: NP_415915.1 or NP_416728.1 or NP_416844.1 or NP_417321.2 or YP_026272.1
   KEGG R00927; MetaNetX MNXR95195

5. butanoyl-CoA:acetyl-CoA C-butanoyltransferase, EC 2.3.1.16, 2.3.1.9
   Acetyl-CoA + Butyryl-CoA <=> CoA + 3-Oxohexanoyl-CoA  (cytosol)
   Genes: NP_415915.1 or NP_416728.1 or NP_416844.1 or NP_417321.2 or YP_026272.1
   KEGG R01177; MetaNetX MNXR95196

6. (S)-Hydroxyhexanoyl-CoA:NAD+ oxidoreductase, EC 1.1.1.35
   NAD + (S)-Hydroxyhexanoyl-CoA <=> H+ + NADH + 3-Oxohexanoyl-CoA  (cytosol)
   Genes: NP_415913.1 or NP_416843.1 or NP_418288.1
   KEGG R04748; MetaNetX MNXR100543

7. Octanoyl-CoA:acetyl-CoA C-acyltransferase, EC 2.3.1.16, 2.3.1.9
   Acetyl-CoA + Octanoyl-CoA <=> CoA + 3-Oxodecanoyl-CoA  (cytosol)
   Genes: NP_415915.1 or NP_416728.1 or NP_416844.1 or NP_417321.2 or YP_026272.1
   KEGG R03778; MetaNetX MNXR95198

8. (S)-Hydroxydecanoyl-CoA:NAD+ oxidoreductase, EC 1.1.1.35
   NAD + (S)-Hydroxydecanoyl-CoA <=> H+ + NADH + 3-Oxodecanoyl-CoA  (cytosol)
   Genes: NP_415913.1 or NP_416843.1 or NP_418288.1
   KEGG R04743; MetaNetX MNXR100545

9. myristoyl-CoA:acetylCoA C-myristoyltransferase, EC 2.3.1.16, 2.3.1.9
   Acetyl-CoA + Myristoyl-CoA <=> CoA + 3-Oxopalmitoyl-CoA  (cytosol)
   Genes: NP_415915.1 or NP_416728.1 or NP_416844.1 or NP_417321.2 or YP_026272.1
   KEGG R03991; MetaNetX MNXR95203

10. (S)-3-Hydroxyhexadecanoyl-CoA:NAD+ oxidoreductase, EC 1.1.1.35
   NAD + (S)-3-Hydroxyhexadecanoyl-CoA <=> H+ + NADH + 3-Oxopalmitoyl-CoA  (cytosol)
   Genes: NP_415913.1 or NP_416843.1 or NP_418288.1
   KEGG R04737; MetaNetX MNXR100548

11. Decanoyl-CoA:acetyl-CoA C-acyltransferase, EC 2.3.1.16, 2.3.1.9
   Acetyl-CoA + Decanoyl-CoA <=> CoA + 3-Oxododecanoyl-CoA  (cytosol)
   Genes: NP_415915.1 or NP_416728.1 or NP_416844.1 or NP_417321.2 or YP_026272.1
   KEGG R04742; MetaNetX MNXR95200

12. (S)-3-Hydroxydodecanoyl-CoA:NAD+ oxidoreductase, EC 1.1.1.35
   NAD + (S)-3-Hydroxydodecanoyl-CoA <=> H+ + NADH + 3-Oxododecanoyl-CoA  (cytosol)
   Genes: NP_415913.1 or NP_416843.1 or NP_418288.1
   KEGG R04741; MetaNetX MNXR100546

13. Hexanoyl-CoA:acetyl-CoA C-acyltransferase, EC 2.3.1.16, 2.3.1.9
   Acetyl-CoA + Hexanoyl-CoA <=> CoA + 3-Oxooctanoyl-CoA  (cytosol)
   Genes: NP_415915.1 or NP_416728.1 or NP_416844.1 or NP_417321.2 or YP_026272.1
   KEGG R04747; MetaNetX MNXR109092

14. (S)-Hydroxyoctanoyl-CoA:NAD+ oxidoreductase, EC 1.1.1.35
   NAD + (S)-Hydroxyoctanoyl-CoA <=> H+ + NADH + 3-Oxooctanoyl-CoA  (cytosol)
   Genes: NP_415913.1 or NP_416843.1 or NP_418288.1
   KEGG R04745; MetaNetX MNXR100544

15. rxn03796, EC 2.3.1.16, 2.3.1.9
   CoA + Benzoyl acetyl-CoA <=> H+ + Acetyl-CoA + Benzoyl-CoA  (cytosol)
   Genes: NP_415915.1 or NP_416728.1 or NP_416844.1 or NP_417321.2 or YP_026272.1
   KEGG R05506; MetaNetX MNXR109642

16. Acyl-CoA:acetyl-CoA C-acyltransferase, EC 2.3.1.16, 2.3.1.9
   Acetyl-CoA + Acyl-CoA <=> CoA + 3-Oxoacyl-CoA  (cytosol)
   Genes: NP_415915.1 or NP_416728.1 or NP_416844.1 or NP_417321.2 or YP_026272.1
   KEGG R00391; MetaNetX MNXR100928

17. (3S)-3-Hydroxyacyl-CoA:NAD+ oxidoreductase, EC 1.1.1.35
   NAD + (S)-3-Hydroxyacyl-CoA <=> H+ + NADH + 3-Oxoacyl-CoA  (cytosol)
   Genes: NP_415913.1 or NP_416843.1 or NP_418288.1
   KEGG R01778; MetaNetX MNXR100551

18. Lauroyl-CoA:acetyl-CoA C-acyltransferase, EC 2.3.1.16, 2.3.1.9
   Acetyl-CoA + Lauroyl-CoA <=> CoA + 3-Oxotetradecanoyl-CoA  (cytosol)
   Genes: NP_415915.1 or NP_416728.1 or NP_416844.1 or NP_417321.2 or YP_026272.1
   KEGG R03858; MetaNetX MNXR95201

19. (S)-3-Hydroxytetradecanoyl-CoA:NAD+ oxidoreductase, EC 1.1.1.35
   H+ + NADH + 3-Oxotetradecanoyl-CoA => NAD + (S)-3-Hydroxytetradecanoyl-CoA  (cytosol)
   Genes: NP_415913.1 or NP_416843.1 or NP_418288.1
   KEGG R04739; MetaNetX MNXR100547

20. rxn07681, EC 2.3.1.16, 2.3.1.9
   Acetyl-CoA + OPC6-CoA <=> CoA + 3-Oxo-OPC8-CoA  (cytosol)
   Genes: NP_415915.1 or NP_416728.1 or NP_416844.1 or NP_417321.2 or YP_026272.1
   KEGG R07891; MetaNetX MNXR111474

21. rxn07680, EC 1.1.1.35
   NAD + 3-Hydroxy-OPC8-CoA <=> H+ + NADH + 3-Oxo-OPC8-CoA  (cytosol)
   Genes: NP_415913.1 or NP_416843.1 or NP_418288.1
   KEGG R07890; MetaNetX MNXR111473

22. rxn07685, EC 2.3.1.16, 2.3.1.9
   Acetyl-CoA + OPC4-CoA <=> CoA + 3-Oxo-OPC6-CoA  (cytosol)
   Genes: NP_415915.1 or NP_416728.1 or NP_416844.1 or NP_417321.2 or YP_026272.1
   KEGG R07895; MetaNetX MNXR111478

23. rxn07684, EC 1.1.1.35
   NAD + 3-Hydroxy-OPC6-CoA <=> H+ + NADH + 3-Oxo-OPC6-CoA  (cytosol)
   Genes: NP_415913.1 or NP_416843.1 or NP_418288.1
   KEGG R07894; MetaNetX MNXR111477

24. rxn07689, EC 2.3.1.16, 2.3.1.9
   Acetyl-CoA + (+)-7-Isojasmonic acid CoA <=> CoA + 3-Oxo-OPC4-CoA  (cytosol)
   Genes: NP_415915.1 or NP_416728.1 or NP_416844.1 or NP_417321.2 or YP_026272.1
   KEGG R07899; MetaNetX MNXR111482

25. rxn07688, EC 1.1.1.35
   NAD + 3-Hydroxy-OPC4-CoA <=> H+ + NADH + 3-Oxo-OPC4-CoA  (cytosol)
   Genes: NP_415913.1 or NP_416843.1 or NP_418288.1
   KEGG R07898; MetaNetX MNXR111481

26. rxn07727, EC 2.3.1.16, 2.3.1.9
   Acetyl-CoA + (4Z,7Z,10Z,13Z,16Z,19Z)-Docosahexaenoyl-CoA <=> CoA + (6Z,9Z,12Z,15Z,18Z,21Z)-3-Oxotetracosahexa-6,9,12,15,18,21-enoyl-CoA  (cytosol)
   Genes: NP_415915.1 or NP_416728.1 or NP_416844.1 or NP_417321.2 or YP_026272.1
   KEGG R07937; MetaNetX MNXR111520

27. rxn07743, EC 2.3.1.16, 2.3.1.9
   Acetyl-CoA + (4Z,7Z,10Z,13Z,16Z)-Docosapentaenoyl-CoA <=> CoA + (6Z,9Z,12Z,15Z,18Z)-3-Oxotetracosapenta-6,9,12,15,18-enoyl-CoA  (cytosol)
   Genes: NP_415915.1 or NP_416728.1 or NP_416844.1 or NP_417321.2 or YP_026272.1
   KEGG R07953; MetaNetX MNXR111536

28. 7-methyl-3-oxo-6-octenoyl-CoA:acetyl-CoA C-acyltransferase, EC 2.3.1.16, 2.3.1.9
   CoA + 7-Methyl-3-oxo-6-octenoyl-CoA <=> Acetyl-CoA + 5-Methylhex-4-enoyl-CoA  (cytosol)
   Genes: NP_415915.1 or NP_416728.1 or NP_416844.1 or NP_417321.2 or YP_026272.1
   KEGG R08091; MetaNetX MNXR111670

29. 3-methylcrotonyl-CoA:acetyl-CoA C-acyltransferase, EC 2.3.1.16, 2.3.1.9
   CoA + 5-Methyl-3-oxo-4-hexenoyl-CoA <=> H+ + Acetyl-CoA + Dimethylacryloyl-CoA  (cytosol)
   Genes: NP_415915.1 or NP_416728.1 or NP_416844.1 or NP_417321.2 or YP_026272.1
   KEGG R08095; MetaNetX MNXR111674

30. butanal:NAD+ oxidoreductase (CoA-acylating), EC 1.2.1.10
   NAD + CoA + Butanal <=> H+ + NADH + Butyryl-CoA  (cytosol)
   Genes: NP_414885.1 or NP_415757.1 or NP_416950.1
   KEGG R01172; MetaNetX MNXR96320

31. butanal:NADP+ oxidoreductase (CoA-acylating), EC 1.2.1.57
   NADP + CoA + Butanal <=> H+ + NADPH + Butyryl-CoA  (cytosol)
   Genes: NP_415757.1
   KEGG R01173; MetaNetX MNXR106851

32. (S)-3-Hydroxybutanoyl-CoA hydro-lyase, EC 4.2.1.55
   (S)-3-Hydroxybutyryl-CoA <=> H2O + Crotonyl-CoA  (cytosol)
   Genes: NP_415905.1
   KEGG R03026; MetaNetX MNXR97883

33. (3R)-3-Hydroxybutanoyl-CoA hydro-lyase, EC 4.2.1.55
   (R)-3-Hydroxybutanoyl-CoA <=> H2O + Crotonyl-CoA  (cytosol)
   Genes: NP_415905.1
   KEGG R03027; MetaNetX MNXR107898

34. rxn03874, EC 4.2.1.55
   H2O + H+ + Crotonyl-CoA <=> 3-Hydroxybutanoyl-CoA  (cytosol)
   Genes: NP_415905.1
   KEGG R05595; MetaNetX MNXR109706

35. rxn02527, EC 1.1.1.-
   H+ + NADH + Butanal <=> NAD + n-Butanol  (cytosol)
   Genes: NP_415757.1 or NP_416948.4 or NP_417279.2 or NP_417484.1 or YP_026233.1
   KEGG R03544; MetaNetX MNXR95728

36. 3alpha,7alpha,24-trihydroxy-5beta-cholestanoyl-CoA:NAD+ oxidoreductase, EC 1.1.1.35
   NAD + 3alpha,7alpha,24-Trihydroxy-5beta-cholestanoyl-CoA <=> H+ + NADH + 3alpha,7alpha-Dihydroxy-5beta-24-oxocholestanoyl-CoA  (cytosol)
   Genes: NP_415913.1 or NP_416843.1 or NP_418288.1
   KEGG R04810; MetaNetX MNXR109134

37. acetyl-CoA C-acyltransferase, putative / 3-ketoacyl-CoA thiolase, putative, EC 2.3.1.16, 2.3.1.9
   CoA + 3alpha,7alpha-Dihydroxy-5beta-24-oxocholestanoyl-CoA => Propionyl-CoA + Chenodeoxyglycocholoyl-CoA  (cytosol)
   Genes: NP_415915.1 or NP_416728.1 or NP_416844.1 or NP_417321.2 or YP_026272.1

38. 3alpha,7alpha,12alpha,24-tetrahydroxy-5beta-cholestanoyl-CoA:NAD+ oxidoreductase, EC 1.1.1.35
   NAD + 3alpha,7alpha,12alpha,24-Tetrahydroxy-5beta-cholestanoyl-CoA <=> H+ + NADH + 3alpha,7alpha,12alpha-Trihydroxy-5beta-24-oxocholestanoyl-CoA  (cytosol)
   Genes: NP_415913.1 or NP_416843.1 or NP_418288.1
   KEGG R04812; MetaNetX MNXR109136

39. 3alpha,7alpha,12alpha,24-tetrahydroxy-5beta-cholestanoyl-CoA:NAD+ oxidoreductase, EC 1.1.1.35
   NAD + (24R,25R)-3alpha,7alpha,12alpha,24-Tetrahydroxy-5beta-cholestan-26- oyl-CoA <=> H+ + NADH + 3alpha,7alpha,12alpha-Trihydroxy-5beta-24-oxocholestanoyl-CoA  (cytosol)
   Genes: NP_415913.1 or NP_416843.1 or NP_418288.1

40. (3S)-3-Hydroxyacyl-CoA:NAD+ oxidoreductase, EC 1.1.1.35
   NAD + (Hydroxymethylphenyl)succinyl-CoA <=> H+ + NADH + Benzoylsuccinyl-CoA  (cytosol)
   Genes: NP_415913.1 or NP_416843.1 or NP_418288.1
   KEGG R05575; MetaNetX MNXR109693

41. (S)-3-hydroxyacyl-CoA:NAD+ oxidoreductase, EC 1.1.1.35
   H+ + NADH + 3-Oxoadipyl-CoA => NAD + (3S)-3-Hydroxyadipyl-CoA  (cytosol)
   Genes: NP_415913.1 or NP_416843.1 or NP_418288.1
   KEGG R06941; MetaNetX MNXR100555

42. 3-hydroxy-5-methylhex-4-enoyl-CoA:NAD+ oxidoreductase, EC 1.1.1.35
   NAD + 3-Hydroxy-5-methylhex-4-enoyl-CoA <=> H+ + NADH + 5-Methyl-3-oxo-4-hexenoyl-CoA  (cytosol)
   Genes: NP_415913.1 or NP_416843.1 or NP_418288.1
   KEGG R08094; MetaNetX MNXR111673

43. 3-hydroxyacyl-CoA dehydrogenase (3-oxooctadecanoyl-CoA), EC 1.1.1.35
   NAD + (S)-3-Hydroxyoctadecanoyl-CoA => H+ + NADH + 3-Oxostearoyl-CoA  (cytosol)
   Genes: NP_415913.1 or NP_416843.1 or NP_418288.1

44. 3-ketoacyl-CoA thiolase, EC 2.3.1.16, 2.3.1.9
   CoA + 3-Oxostearoyl-CoA => H+ + Acetyl-CoA + Palmitoyl-CoA  (cytosol)
   Genes: NP_415915.1 or NP_416728.1 or NP_416844.1 or NP_417321.2 or YP_026272.1

45. 3-Hydroxy-2-methylpropanoate:NAD+ oxidoreductase, EC 1.1.1.35
   NAD + (2R)-3-hydroxy-2-methylpropanoate <=> H+ + NADH + (2S)-2-methyl-3-oxopropanoate  (cytosol)
   Genes: NP_415913.1 or NP_416843.1 or NP_418288.1

Genes: NP_415915.1, NP_416728.1, NP_416844.1, NP_417321.2, YP_026272.1, NP_414885.1, NP_415757.1, NP_416950.1, NP_415913.1, NP_416843.1, NP_418288.1, NP_415905.1, NP_416948.4, NP_417279.2, NP_417484.1, YP_026233.1